One subsystem of Alcanivorax-pacificus (paromita98/RECONSTRUCTION-OF-GENOME-SCALE-METABOLIC-MODEL), a genome-scale metabolic model of Isoalcanivorax pacificus: 52 reactions and 11 genes.

1. Dodecanoyl-[acyl-carrier protein]:malonyl-CoA C-acyltransferase(decarboxylating, oxoacyl- and enoyl-reducing), EC 2.3.1.86
   H+ + NADH + (2E)-Dodecenoyl-[acp] → NAD + Dodecanoyl-ACP  (cytosol)
   Genes: NZ_CP004387_1_1498145_1499656 or NZ_CP004387_1_2188191_2188967 or NZ_CP004387_1_2578796_2577306 or NZ_CP004387_1_4140380_4138749

2. dodecanoyl-[acyl-carrier-protein]:malonyl-[acyl-carrier-protein] C-acyltransferase (decarboxylating), EC 2.3.1.86
   H+ + Dodecanoyl-ACP + Malonyl-acyl-carrierprotein- → CO2 + 3-oxotetradecanoyl-acp + ACP  (cytosol)
   Genes: NZ_CP004387_1_1498145_1499656 or NZ_CP004387_1_1880070_1881305 or NZ_CP004387_1_2578796_2577306 or NZ_CP004387_1_2795694_2796902 or NZ_CP004387_1_4140380_4138749

3. (3R)-3-Hydroxytetradecanoyl-[acyl-carrier-protein]:NADP+ oxidoreductase, EC 2.3.1.86
   NADP + HMA ⇌ H+ + NADPH + 3-oxotetradecanoyl-acp  (cytosol)
   Genes: NZ_CP004387_1_1498145_1499656 or NZ_CP004387_1_1878722_1879459 or NZ_CP004387_1_2578796_2577306 or NZ_CP004387_1_4140380_4138749

4. Dodecanoyl-[acyl-carrier-protein] hydrolase, EC 3.1.2.21
   H2O + Dodecanoyl-ACP → H+ + ACP + ddca  (cytosol)
   Genes: NZ_CP004387_1_391663_389438 or NZ_CP004387_1_515830_513470

5. (3R)-3-Hydroxybutanoyl-[acyl-carrier-protein] hydro-lyase, EC 4.2.1.59, 4.2.1.58, 4.2.1.60, 4.2.1.61
   (R)-3-Hydroxybutanoyl-[acyl-carrier protein] → H2O + But-2-enoyl-[acyl-carrier protein]  (cytosol)
   Genes: NZ_CP004387_1_2736362_2735931 or NZ_CP004387_1_2795094_2795603

6. Butyryl-[acyl-carrier protein]:malonyl-CoA C-acyltransferase(decarboxylating, oxoacyl- and enoyl-reducing), EC 2.3.1.86
   H+ + NADH + But-2-enoyl-[acyl-carrier protein] → NAD + Butyryl-ACP  (cytosol)
   Genes: NZ_CP004387_1_1498145_1499656 or NZ_CP004387_1_2188191_2188967 or NZ_CP004387_1_2578796_2577306 or NZ_CP004387_1_4140380_4138749

7. butyryl-[acyl-carrier protein]:malonyl-[acyl-carrier-protein] C-acyltransferase (decarboxylating), EC 2.3.1.86
   H+ + Butyryl-ACP + Malonyl-acyl-carrierprotein- → CO2 + 3-Oxohexanoyl-[acp] + ACP  (cytosol)
   Genes: NZ_CP004387_1_1498145_1499656 or NZ_CP004387_1_1880070_1881305 or NZ_CP004387_1_2578796_2577306 or NZ_CP004387_1_2795694_2796902 or NZ_CP004387_1_4140380_4138749

8. (3R)-3-Hydroxyhexanoyl-[acyl-carrier-protein]:NADP+ oxidoreductase, EC 2.3.1.86
   NADP + D-3-Hydroxyhexanoyl-[acp] ⇌ H+ + NADPH + 3-Oxohexanoyl-[acp]  (cytosol)
   Genes: NZ_CP004387_1_1498145_1499656 or NZ_CP004387_1_1878722_1879459 or NZ_CP004387_1_2578796_2577306 or NZ_CP004387_1_4140380_4138749

9. 3-hydroxyacyl-[acyl-carrier-protein] dehydratase (n-C4:0), EC 4.2.1.59, 4.2.1.58, 4.2.1.60, 4.2.1.61
   (R)-3-Hydroxyacyl-[acyl-carrier protein] ⇌ H2O + But-2-enoyl-[acyl-carrier protein]  (cytosol)
   Genes: NZ_CP004387_1_2736362_2735931 or NZ_CP004387_1_2795094_2795603

10. (3R)-3-Hydroxybutanoyl-[acyl-carrier-protein] hydro-lyase, EC 2.3.1.86
   D-3-Hydroxyhexanoyl-[acp] ⇌ H2O + (2E)-Hexenoyl-[acp]  (cytosol)
   Genes: NZ_CP004387_1_1498145_1499656 or NZ_CP004387_1_2578796_2577306 or NZ_CP004387_1_2736362_2735931 or NZ_CP004387_1_2795094_2795603 or NZ_CP004387_1_4140380_4138749

11. Hexanoyl-[acyl-carrier protein]:malonyl-CoA C-acyltransferase(decarboxylating, oxoacyl- and enoyl-reducing), EC 2.3.1.86
   H+ + NADH + (2E)-Hexenoyl-[acp] → NAD + Hexanoyl-ACP  (cytosol)
   Genes: NZ_CP004387_1_1498145_1499656 or NZ_CP004387_1_2188191_2188967 or NZ_CP004387_1_2578796_2577306 or NZ_CP004387_1_4140380_4138749

12. hexanoyl-[acyl-carrier protein]:malonyl-[acyl-carrier-protein] C-acyltransferase (decarboxylating), EC 2.3.1.86
   H+ + Hexanoyl-ACP + Malonyl-acyl-carrierprotein- → CO2 + 3-oxooctanoyl-acp + ACP  (cytosol)
   Genes: NZ_CP004387_1_1498145_1499656 or NZ_CP004387_1_1880070_1881305 or NZ_CP004387_1_2578796_2577306 or NZ_CP004387_1_2795694_2796902 or NZ_CP004387_1_4140380_4138749

13. (3R)-3-Hydroxyoctanoyl-[acyl-carrier-protein]:NADP+ oxidoreductase, EC 2.3.1.86
   NADP + (R)-3-Hydroxyoctanoyl-[acyl-carrier protein] ⇌ H+ + NADPH + 3-oxooctanoyl-acp  (cytosol)
   Genes: NZ_CP004387_1_1498145_1499656 or NZ_CP004387_1_1878722_1879459 or NZ_CP004387_1_2578796_2577306 or NZ_CP004387_1_4140380_4138749

14. (3R)-3-Hydroxypalmitoyl-[acyl-carrier-protein] hydro-lyase, EC 2.3.1.86
   R-3-hydroxypalmitoyl-acyl-carrierprotein- ⇌ H2O + (2E)-Hexadecenoyl-[acp]  (cytosol)
   Genes: NZ_CP004387_1_1498145_1499656 or NZ_CP004387_1_2578796_2577306 or NZ_CP004387_1_2736362_2735931 or NZ_CP004387_1_2795094_2795603 or NZ_CP004387_1_4140380_4138749

15. Hexadecanoyl-[acyl-carrier protein]:malonyl-CoA C-acyltransferase(decarboxylating, oxoacyl- and enoyl-reducing), EC 2.3.1.86
   H+ + NADH + (2E)-Hexadecenoyl-[acp] → NAD + hexadecanoyl-acp  (cytosol)
   Genes: NZ_CP004387_1_1498145_1499656 or NZ_CP004387_1_2188191_2188967 or NZ_CP004387_1_2578796_2577306 or NZ_CP004387_1_4140380_4138749

16. trans hexadecenoyl-[acp] reductase, EC 1.3.1.9
   H+ + NADH + (2E)-Hexadecenoyl-[acp] → NAD + Palmitoyl-ACP  (cytosol)
   Genes: NZ_CP004387_1_2188191_2188967

17. (3R)-3-Hydroxybutanoyl-[acyl-carrier-protein] hydro-lyase, EC 2.3.1.86
   (R)-3-Hydroxyoctanoyl-[acyl-carrier protein] → H2O + (2E)-Octenoyl-[acp]  (cytosol)
   Genes: NZ_CP004387_1_1498145_1499656 or NZ_CP004387_1_2578796_2577306 or NZ_CP004387_1_2736362_2735931 or NZ_CP004387_1_2795094_2795603 or NZ_CP004387_1_4140380_4138749

18. Octanoyl-[acyl-carrier protein]:malonyl-CoA C-acyltransferase(decarboxylating, oxoacyl- and enoyl-reducing), EC 2.3.1.86
   H+ + NADH + (2E)-Octenoyl-[acp] → NAD + Octanoyl-ACP  (cytosol)
   Genes: NZ_CP004387_1_1498145_1499656 or NZ_CP004387_1_2188191_2188967 or NZ_CP004387_1_2578796_2577306 or NZ_CP004387_1_4140380_4138749

19. Octanoyl-[acyl-carrier protein]:malonyl-[acyl-carrier-protein] C-acyltransferase (decarboxylating), EC 2.3.1.86
   H+ + Octanoyl-ACP + Malonyl-acyl-carrierprotein- → CO2 + 3-oxodecanoyl-acp + ACP  (cytosol)
   Genes: NZ_CP004387_1_1498145_1499656 or NZ_CP004387_1_1880070_1881305 or NZ_CP004387_1_2578796_2577306 or NZ_CP004387_1_2795694_2796902 or NZ_CP004387_1_4140380_4138749

20. (3R)-3-Hydroxydecanoyl-[acyl-carrier-protein]:NADP+ oxidoreductase, EC 2.3.1.86
   H+ + NADPH + 3-oxodecanoyl-acp → NADP + (R)-3-Hydroxydecanoyl-[acyl-carrier protein]  (cytosol)
   Genes: NZ_CP004387_1_1498145_1499656 or NZ_CP004387_1_1878722_1879459 or NZ_CP004387_1_2578796_2577306 or NZ_CP004387_1_4140380_4138749

21. (3R)-3-Hydroxybutanoyl-[acyl-carrier-protein] hydro-lyase, EC 2.3.1.86
   (R)-3-Hydroxydecanoyl-[acyl-carrier protein] ⇌ H2O + (2E)-Decenoyl-[acp]  (cytosol)
   Genes: NZ_CP004387_1_1498145_1499656 or NZ_CP004387_1_2578796_2577306 or NZ_CP004387_1_2736362_2735931 or NZ_CP004387_1_2795094_2795603 or NZ_CP004387_1_4140380_4138749

22. Decanoyl-[acyl-carrier protein]:malonyl-CoA C-acyltransferase(decarboxylating, oxoacyl- and enoyl-reducing), EC 2.3.1.86
   H+ + NADH + (2E)-Decenoyl-[acp] → NAD + Decanoyl-ACP  (cytosol)
   Genes: NZ_CP004387_1_1498145_1499656 or NZ_CP004387_1_2188191_2188967 or NZ_CP004387_1_2578796_2577306 or NZ_CP004387_1_4140380_4138749

23. Decanoyl-[acyl-carrier protein]:malonyl-[acyl-carrier-protein] C-acyltransferase (decarboxylating), EC 2.3.1.86
   H+ + Decanoyl-ACP + Malonyl-acyl-carrierprotein- → CO2 + 3-oxododecanoyl-acp + ACP  (cytosol)
   Genes: NZ_CP004387_1_1498145_1499656 or NZ_CP004387_1_1880070_1881305 or NZ_CP004387_1_2578796_2577306 or NZ_CP004387_1_2795694_2796902 or NZ_CP004387_1_4140380_4138749

24. (3R)-3-Hydroxydodecanoyl-[acyl-carrier-protein]:NADP+ oxidoreductase, EC 2.3.1.86
   NADP + D-3-Hydroxydodecanoyl-[acp] ⇌ H+ + NADPH + 3-oxododecanoyl-acp  (cytosol)
   Genes: NZ_CP004387_1_1498145_1499656 or NZ_CP004387_1_1878722_1879459 or NZ_CP004387_1_2578796_2577306 or NZ_CP004387_1_4140380_4138749

25. fatty-acyl-ACP hydrolase, EC 3.1.2.14
   H2O + Decanoyl-ACP → H+ + ACP + Decanoate  (cytosol)

26. fatty-acyl-ACP hydrolase, EC 3.1.2.14
   H2O + Octanoyl-ACP → H+ + ACP + octanoate  (cytosol)

27. (3R)-3-Hydroxypalmitoyl-[acyl-carrier-protein] hydro-lyase, EC 2.3.1.86
   HMA ⇌ H2O + (2E)-Tetradecenoyl-[acp]  (cytosol)
   Genes: NZ_CP004387_1_1498145_1499656 or NZ_CP004387_1_2578796_2577306 or NZ_CP004387_1_2736362_2735931 or NZ_CP004387_1_2795094_2795603 or NZ_CP004387_1_4140380_4138749

28. Tetradecanoyl-[acyl-carrier protein]:malonyl-CoA C-acyltransferase(decarboxylating, oxoacyl- and enoyl-reducing), EC 2.3.1.86
   H+ + NADH + (2E)-Tetradecenoyl-[acp] → NAD + Myristoyl-ACP  (cytosol)
   Genes: NZ_CP004387_1_1498145_1499656 or NZ_CP004387_1_2188191_2188967 or NZ_CP004387_1_2578796_2577306 or NZ_CP004387_1_4140380_4138749

29. Tetradecanoyl-[acyl-carrier protein]:malonyl-[acyl-carrier-protein] C-acyltransferase (decarboxylating), EC 2.3.1.86
   H+ + Myristoyl-ACP + Malonyl-acyl-carrierprotein- → CO2 + 3-oxohexadecanoyl-acp + ACP  (cytosol)
   Genes: NZ_CP004387_1_1498145_1499656 or NZ_CP004387_1_1880070_1881305 or NZ_CP004387_1_2578796_2577306 or NZ_CP004387_1_2795694_2796902 or NZ_CP004387_1_4140380_4138749

30. (3R)-3-Hydroxypalmitoyl-[acyl-carrier-protein]:NADP+ oxidoreductase, EC 2.3.1.86
   NADP + R-3-hydroxypalmitoyl-acyl-carrierprotein- ⇌ H+ + NADPH + 3-oxohexadecanoyl-acp  (cytosol)
   Genes: NZ_CP004387_1_1498145_1499656 or NZ_CP004387_1_1878722_1879459 or NZ_CP004387_1_2578796_2577306 or NZ_CP004387_1_4140380_4138749

31. fatty-acyl-ACP hydrolase, EC 3.1.2.14
   H2O + Myristoyl-ACP → H+ + ACP + Myristic acid  (cytosol)

32. (3R)-3-Hydroxybutanoyl-[acyl-carrier protein]:NADP+ oxidoreductase, EC 2.3.1.86
   NADP + (R)-3-Hydroxybutanoyl-[acyl-carrier protein] ⇌ H+ + NADPH + Acetoacetyl-ACP  (cytosol)
   Genes: NZ_CP004387_1_1498145_1499656 or NZ_CP004387_1_1878722_1879459 or NZ_CP004387_1_2578796_2577306 or NZ_CP004387_1_4140380_4138749

33. Acyl-[acyl-carrier-protein]:malonyl-[acyl-carrier-protein] C-acyltransferase (decarboxylating), EC 2.3.1.86
   H+ + Malonyl-acyl-carrierprotein- + Acetyl-ACP → CO2 + Acetoacetyl-ACP + ACP  (cytosol)
   Genes: NZ_CP004387_1_1498145_1499656 or NZ_CP004387_1_1880070_1881305 or NZ_CP004387_1_2578796_2577306 or NZ_CP004387_1_2795694_2796902 or NZ_CP004387_1_4140380_4138749

34. acyl-[acyl-carrier-protein]:NAD+ oxidoreductase, EC 1.3.1.9
   H+ + NADH + trans-2,3-Dehydroacyl-[acyl-carrier protein] → NAD + Acyl-[acyl-carrier protein]  (cytosol)
   Genes: NZ_CP004387_1_2188191_2188967

35. (3R)-3-Hydroxypalmitoyl-[acyl-carrier protein] hydro-lyase, EC 4.2.1.59, 4.2.1.58, 4.2.1.60, 4.2.1.61
   R-3-hydroxypalmitoyl-acyl-carrierprotein- ⇌ H2O + 2-Hexadecenoyl-[acyl-carrier protein]  (cytosol)
   Genes: NZ_CP004387_1_2736362_2735931 or NZ_CP004387_1_2795094_2795603

36. rxn07579, EC 1.3.1.9
   H+ + NADH + (2E)-Octadecenoyl-[acp] → NAD + Stearoyl-[acyl-carrier protein]  (cytosol)
   Genes: NZ_CP004387_1_2188191_2188967

37. RXN-9548, EC 3.1.2.14
   H2O + Stearoyl-[acyl-carrier protein] → H+ + ACP + ocdca  (cytosol)

38. 3-oxoacyl-[acyl-carrier-protein] reductase (n-C12:1), EC 1.1.1.100
   H+ + NADPH + 3-oxo-cis-dodec-5-enoyl-[acyl-carrier protein] ⇌ NADP + (R)-3-hydroxy-cis-dodec-5-enoyl-[acyl-carrier protein]  (cytosol)
   Genes: NZ_CP004387_1_1878722_1879459

39. 3-hydroxyacyl-[acyl-carrier-protein] dehydratase (n-C12:1), EC 4.2.1.59, 4.2.1.58, 4.2.1.60, 4.2.1.61
   (R)-3-hydroxy-cis-dodec-5-enoyl-[acyl-carrier protein] → H2O + trans-3-cis-5-dodecenoyl-[acyl-carrier protein]  (cytosol)
   Genes: NZ_CP004387_1_2736362_2735931 or NZ_CP004387_1_2795094_2795603

40. enoyl-[acyl-carrier-protein] reductase (NADH) (n-C12:1), EC 1.3.1.9
   H+ + NADH + trans-3-cis-5-dodecenoyl-[acyl-carrier protein] ⇌ NAD + cis-dodec-5-enoyl-[acyl-carrier protein]  (cytosol)
   Genes: NZ_CP004387_1_2188191_2188967

41. 3-oxoacyl-[acyl-carrier-protein] reductase (n-C14:1), EC 1.1.1.100
   H+ + NADPH + 3-oxo-cis-myristol-7-eoyl-[acyl-carrier protein] ⇌ NADP + (R)-3-hydroxy-cis-myristol-7-eoyl-[acyl-carrier protein]  (cytosol)
   Genes: NZ_CP004387_1_1878722_1879459

42. 3-hydroxyacyl-[acyl-carrier-protein] dehydratase (n-C14:1), EC 4.2.1.59, 4.2.1.58, 4.2.1.60, 4.2.1.61
   (R)-3-hydroxy-cis-myristol-7-eoyl-[acyl-carrier protein] → H2O + trans-3-cis-7-myristoleoyl-[acyl-carrier protein]  (cytosol)
   Genes: NZ_CP004387_1_2736362_2735931 or NZ_CP004387_1_2795094_2795603

43. enoyl-[acyl-carrier-protein] reductase (NADH) (n-C14:1), EC 1.3.1.9
   H+ + NADH + trans-3-cis-7-myristoleoyl-[acyl-carrier protein] ⇌ NAD + Tetradecenoyl-ACP  (cytosol)
   Genes: NZ_CP004387_1_2188191_2188967

44. 3-oxoacyl-[acyl-carrier-protein] reductase (n-C16:1), EC 1.1.1.100
   H+ + NADPH + 3-oxo-cis-palm-9-eoyl-[acyl-carrier protein] ⇌ NADP + (R)-3-hydroxy-cis-palm-9-eoyl-[acyl-carrier protein]  (cytosol)
   Genes: NZ_CP004387_1_1878722_1879459

45. 3-hydroxyacyl-[acyl-carrier-protein] dehydratase (n-C16:1), EC 4.2.1.59, 4.2.1.58, 4.2.1.60, 4.2.1.61
   (R)-3-hydroxy-cis-palm-9-eoyl-[acyl-carrier protein] → H2O + trans-3-cis-9-palmitoleoyl-[acyl-carrier protein]  (cytosol)
   Genes: NZ_CP004387_1_2736362_2735931 or NZ_CP004387_1_2795094_2795603

46. enoyl-[acyl-carrier-protein] reductase (NADH) (n-C16:1), EC 1.3.1.9
   H+ + NADH + trans-3-cis-9-palmitoleoyl-[acyl-carrier protein] ⇌ NAD + Hexadecenoyl-ACP  (cytosol)
   Genes: NZ_CP004387_1_2188191_2188967

47. 3-oxoacyl-[acyl-carrier-protein] reductase (n-C18:0), EC 1.1.1.100
   H+ + NADPH + 3-Oxooctadecanoyl-[acyl-carrier protein] ⇌ NADP + R-3-Hydroxyoctadecanoyl-acyl-carrierprotein-  (cytosol)
   Genes: NZ_CP004387_1_1878722_1879459

48. 3-hydroxyacyl-[acyl-carrier-protein] dehydratase (n-C18:0), EC 4.2.1.59, 4.2.1.58, 4.2.1.60, 4.2.1.61
   R-3-Hydroxyoctadecanoyl-acyl-carrierprotein- → H2O + trans-octadec-2-enoyl-[acyl-carrier protein]  (cytosol)
   Genes: NZ_CP004387_1_2736362_2735931 or NZ_CP004387_1_2795094_2795603

49. 3-oxoacyl-[acyl-carrier-protein] reductase (n-C18:1), EC 1.1.1.100
   H+ + NADPH + 3-oxo-cis-vacc-11-enoyl-[acyl-carrier protein] ⇌ NADP + (R)-3-hydroxy-cis-vacc-11-enoyl-[acyl-carrier protein]  (cytosol)
   Genes: NZ_CP004387_1_1878722_1879459

50. 3-hydroxyacyl-[acyl-carrier-protein] dehydratase (n-C18:1), EC 4.2.1.59, 4.2.1.58, 4.2.1.60, 4.2.1.61
   (R)-3-hydroxy-cis-vacc-11-enoyl-[acyl-carrier protein] → H2O + trans-3-cis-11-vacceoyl-[acyl-carrier protein]  (cytosol)
   Genes: NZ_CP004387_1_2736362_2735931 or NZ_CP004387_1_2795094_2795603

51. enoyl-[acyl-carrier-protein] reductase (NADH) (n-C18:1), EC 1.3.1.9
   H+ + NADH + trans-3-cis-11-vacceoyl-[acyl-carrier protein] ⇌ NAD + Octadecenoyl-ACP  (cytosol)
   Genes: NZ_CP004387_1_2188191_2188967

52. fatty-acyl-ACP hydrolase, EC 3.1.2.14
   H2O + Octadecanoyl-ACP → H+ + ACP + ocdca  (cytosol)

Subsystem: cis-vaccenate biosynthesis